A KEGG organism pathway
Organism: Pantoea ananatis AJ13355 (Prokaryotes > Bacteria > Enterobacteria > Pantoea)
Derived from the reference map by orthology, which does not show that the pathway is active here.

[Reactions]
  Acetaldehyde => Acetyl-CoA. Acetaldehyde + CoA + NAD+ <=> Acetyl-CoA + NADH + H+ (R00228, EC 1.2.1.10). Catalysed by acetaldehyde dehydrogenase / alcohol dehydrogenase: adhE (PAJ_1411).
  2-Oxo-2,3-dihydrofuran-5-acetate => 3-Oxoadipate. 2-Oxo-2,3-dihydrofuran-5-acetate + H2O <=> 3-Oxoadipate (R02991, EC 3.1.1.24). Catalysed by 3-oxoadipate enol-lactonase / 4-carboxymuconolactone decarboxylase: catD (PAJ_2591).
  3,4-Dihydroxybenzoate => 3-Carboxy-cis,cis-muconate. 3,4-Dihydroxybenzoate + Oxygen <=> 3-Carboxy-cis,cis-muconate (R01631, EC 1.13.11.3). Catalysed by protocatechuate 3,4-dioxygenase, alpha subunit: pcaG (PAJ_2589); protocatechuate 3,4-dioxygenase, beta subunit: pcaH (PAJ_2588).
  3-Carboxy-cis,cis-muconate => 2-Carboxy-2,5-dihydro-5-oxofuran-2-acetate. 2-Carboxy-2,5-dihydro-5-oxofuran-2-acetate <=> 3-Carboxy-cis,cis-muconate (R03307, EC 5.5.1.2). Catalysed by 3-carboxy-cis,cis-muconate cycloisomerase: pcaB (PAJ_2592).
  2-Carboxy-2,5-dihydro-5-oxofuran-2-acetate => 2-Oxo-2,3-dihydrofuran-5-acetate. 2-Carboxy-2,5-dihydro-5-oxofuran-2-acetate <=> 2-Oxo-2,3-dihydrofuran-5-acetate + CO2 (R03470, EC 4.1.1.44). Catalysed by 4-carboxymuconolactone decarboxylase: PAJ_p0204; 3-oxoadipate enol-lactonase / 4-carboxymuconolactone decarboxylase: catD.
  Phenol => 4-Hydroxybenzoate. 4-Hydroxybenzoate <=> Phenol + CO2 (R01238, EC 4.1.1.61). Catalysed by vanillate/4-hydroxybenzoate decarboxylase subunit C: vdcC (PAJ_0971); flavin prenyltransferase: pad1 (PAJ_0970), ubiX (PAJ_1952); vanillate/4-hydroxybenzoate decarboxylase subunit D: kdpD (PAJ_0972).
  epsilon-Caprolactone => 6-Hydroxyhexanoic acid. epsilon-Caprolactone + H2O <=> 6-Hydroxyhexanoic acid (R03751, EC 3.1.1.17). Catalysed by gluconolactonase: gnl (PAJ_2225), gnl (PAJ_3521).
  1-Hydroxymethylnaphthalene => 1-Naphthaldehyde. 1-Hydroxymethylnaphthalene + NAD+ <=> 1-Naphthaldehyde + NADH + H+ (R06917, EC 1.1.1.1). Catalysed by S-(hydroxymethyl)glutathione dehydrogenase / alcohol dehydrogenase: adhC (PAJ_1841); acetaldehyde dehydrogenase / alcohol dehydrogenase: adhE; alcohol dehydrogenase, propanol-preferring: adhP (PAJ_0311).
  (2-Naphthyl)methanol => 2-Naphthaldehyde. (2-Naphthyl)methanol + NAD+ <=> 2-Naphthaldehyde + NADH + H+ (R06927, EC 1.1.1.1). Catalysed by S-(hydroxymethyl)glutathione dehydrogenase / alcohol dehydrogenase: adhC; acetaldehyde dehydrogenase / alcohol dehydrogenase: adhE; alcohol dehydrogenase, propanol-preferring: adhP.

Name of this pathway: Degradation of aromatic compounds - Pantoea ananatis AJ13355
KEGG pathway paj01220
Class: Pathway map

Microorganisms are known to be capable of degrading diverse chemical substances including man-made chemicals in the environment that are mostly aromatic compounds. This diagram illustrates combination patterns of reaction modules for biodegradation of aromatic compounds, consisting of three main types of ring dihydroxylation modules, followed by meta- or ortho-cleavage modules, together with an optional preprocessing module for converting methyl group to carboxyl group on the aromatic ring.
